A KEGG organism pathway
Organism: Caballeronia sp. NK8 (Prokaryotes > Bacteria > Betaproteobacteria > Caballeronia)
The steps and any description are KEGG's general ones. This genome's genes are matched to them by orthology.

[Reaction sequence 1]
Step 1: L-Tyrosine <=> 3-(4-Hydroxyphenyl)pyruvate. L-Tyrosine + 2-Oxoglutarate <=> 3-(4-Hydroxyphenyl)pyruvate + L-Glutamate (R00734, EC 2.6.1.57, 2.6.1.9). Catalysed by histidinol-phosphate aminotransferase: NK8_02320, NK8_25050; aromatic-amino-acid transaminase: NK8_09940, NK8_52560, NK8_62430, NK8_82250.
Step 2: 3-(4-Hydroxyphenyl)pyruvate => Homogentisate. 3-(4-Hydroxyphenyl)pyruvate + Oxygen <=> Homogentisate + CO2 (R02521, EC 1.13.11.27). Catalysed by 4-hydroxyphenylpyruvate dioxygenase: hppD (NK8_26180), NK8_36670.
Step 3: Homogentisate => 4-Maleylacetoacetate. Homogentisate + Oxygen <=> 4-Maleylacetoacetate (R02519, EC 1.13.11.5). Catalysed by homogentisate 1,2-dioxygenase: NK8_05820.
Step 4: 4-Maleylacetoacetate <=> 4-Fumarylacetoacetate (R03181, EC 5.2.1.2). Catalysed by maleylacetoacetate isomerase: maiA (NK8_02260).
Step 5: 4-Fumarylacetoacetate => Acetoacetate + Fumarate. Acetoacetate + Fumarate <=> 4-Fumarylacetoacetate + H2O (R01364, EC 3.7.1.2). Catalysed by fumarylacetoacetase: fahA (NK8_05830); fumarylacetoacetate (FAA) hydrolase: NK8_01490.

[Further reactions]
  3,4-Dihydroxyphenylacetaldehyde => 3,4-Dihydroxyphenylacetate. 3,4-Dihydroxyphenylacetaldehyde + NAD+ + H2O <=> 3,4-Dihydroxyphenylacetate + NADH + H+ (R03300, EC 1.2.1.39). Catalysed by phenylacetaldehyde dehydrogenase: NK8_35990, NK8_44070, NK8_48270.
  Tyramine => 4-Hydroxyphenylacetaldehyde. Tyramine + H2O + Oxygen <=> 4-Hydroxyphenylacetaldehyde + Ammonia + Hydrogen peroxide (R02382, EC 1.4.3.4). Catalysed by monoamine oxidase: NK8_68810, NK8_68910, NK8_84350, NK8_84460.
  4-Hydroxyphenylacetaldehyde <=> 4-Hydroxyphenylacetate. 4-Hydroxyphenylacetaldehyde + NAD+ + H2O <=> 4-Hydroxyphenylacetate + NADH + H+ (R02695, EC 1.2.1.39). Catalysed by phenylacetaldehyde dehydrogenase: NK8_35990, NK8_44070, NK8_48270.
  2,5-Dihydroxybenzoate => Maleylpyruvate. 2,5-Dihydroxybenzoate + Oxygen <=> Maleylpyruvate (R02656, EC 1.13.11.4). Catalysed by gentisate 1,2-dioxygenase: NK8_44050.
  3-Fumarylpyruvate => Pyruvate + Fumarate. 3-Fumarylpyruvate + H2O <=> Fumarate + Pyruvate (R01085, EC 3.7.1.20). Catalysed by fumarylpyruvate hydrolase: NK8_02250.
  4-Hydroxyphenylacetate => 3,4-Dihydroxyphenylacetate. 4-Hydroxyphenylacetate + Oxygen + NADH + H+ <=> 3,4-Dihydroxyphenylacetate + NAD+ + H2O (R02698, EC 1.14.14.9). Catalysed by 4-hydroxyphenylacetate 3-monooxygenase: NK8_53430, NK8_77800; flavin reductase (NADH): hpaC (NK8_36200).
  2,4-Dihydroxyhept-2-enedioate => Succinate semialdehyde. Succinate semialdehyde + Pyruvate <=> 2,4-Dihydroxyhept-2-enedioate (R01647, EC 4.1.2.52). Catalysed by 4-hydroxy-2-oxoheptanedioate aldolase: NK8_43400.
  Succinate semialdehyde => Succinate. Succinate semialdehyde + NAD+ + H2O <=> Succinate + NADH + H+ (R00713, EC 1.2.1.16). Catalysed by succinate-semialdehyde dehydrogenase / glutarate-semialdehyde dehydrogenase: NK8_04840, NK8_30310, NK8_31900, NK8_46190, NK8_48220, NK8_51880, NK8_54640, NK8_68370, NK8_69990, NK8_78680.
  Succinate semialdehyde => Succinate. Succinate semialdehyde + NADP+ + H2O <=> Succinate + NADPH + H+ (R00714, EC 1.2.1.16, 1.2.1.79). Catalysed by succinate-semialdehyde dehydrogenase / glutarate-semialdehyde dehydrogenase: NK8_04840, NK8_30310, NK8_31900, NK8_46190, NK8_48220, NK8_51880, NK8_54640, NK8_68370, NK8_69990, NK8_78680.
  Dopamine => 3,4-Dihydroxyphenylacetaldehyde. Dopamine + H2O + Oxygen <=> 3,4-Dihydroxyphenylacetaldehyde + Ammonia + Hydrogen peroxide (R04300, EC 1.4.3.4). Catalysed by monoamine oxidase: NK8_68810, NK8_68910, NK8_84350, NK8_84460.
  3-Methoxytyramine => 3-Methoxy-4-hydroxyphenylacetaldehyde. 3-Methoxytyramine + H2O + Oxygen <=> 3-Methoxy-4-hydroxyphenylacetaldehyde + Hydrogen peroxide + Ammonia (R04890, EC 1.4.3.4). Catalysed by monoamine oxidase: NK8_68810, NK8_68910, NK8_84350, NK8_84460.
  L-Noradrenaline => 3,4-Dihydroxymandelaldehyde. L-Noradrenaline + H2O + Oxygen <=> 3,4-Dihydroxymandelaldehyde + Ammonia + Hydrogen peroxide (R02532, EC 1.4.3.4). Catalysed by monoamine oxidase: NK8_68810, NK8_68910, NK8_84350, NK8_84460.
  L-Normetanephrine => 3-Methoxy-4-hydroxyphenylglycolaldehyde. L-Normetanephrine + H2O + Oxygen <=> 3-Methoxy-4-hydroxyphenylglycolaldehyde + Ammonia + Hydrogen peroxide (R04893, EC 1.4.3.4). Catalysed by monoamine oxidase: NK8_68810, NK8_68910, NK8_84350, NK8_84460.
  L-Adrenaline => 3,4-Dihydroxymandelaldehyde. L-Adrenaline + H2O + Oxygen <=> 3,4-Dihydroxymandelaldehyde + Methylamine + Hydrogen peroxide (R02919, EC 1.4.3.4). Catalysed by monoamine oxidase: NK8_68810, NK8_68910, NK8_84350, NK8_84460.
  L-Metanephrine => 3-Methoxy-4-hydroxyphenylglycolaldehyde. L-Metanephrine + H2O + Oxygen <=> 3-Methoxy-4-hydroxyphenylglycolaldehyde + Hydrogen peroxide + Methylamine (R04894, EC 1.4.3.4). Catalysed by monoamine oxidase: NK8_68810, NK8_68910, NK8_84350, NK8_84460.
  3-Hydroxyphenylacetate => 3,4-Dihydroxyphenylacetate. 3-Hydroxyphenylacetate + Oxygen + NADH + H+ <=> 3,4-Dihydroxyphenylacetate + NAD+ + H2O (R03299, EC 1.14.14.9). Catalysed by 4-hydroxyphenylacetate 3-monooxygenase: NK8_53430, NK8_77800; flavin reductase (NADH): hpaC.
  (R)-3-(4-Hydroxyphenyl)lactate <=> 3-(4-Hydroxyphenyl)pyruvate. (R)-3-(4-Hydroxyphenyl)lactate + NAD+ <=> 3-(4-Hydroxyphenyl)pyruvate + NADH + H+ (R03337, EC 1.1.1.237). Catalysed by hydroxycarboxylate dehydrogenase B: NK8_35440.
  (R)-3-(4-Hydroxyphenyl)lactate <=> 3-(4-Hydroxyphenyl)pyruvate. (R)-3-(4-Hydroxyphenyl)lactate + NADP+ <=> 3-(4-Hydroxyphenyl)pyruvate + NADPH + H+ (R03339, EC 1.1.1.237). Catalysed by hydroxycarboxylate dehydrogenase B: NK8_35440.
  3,4-Dihydroxyphenylethyleneglycol <=> 3,4-Dihydroxymandelaldehyde. 3,4-Dihydroxyphenylethyleneglycol + NAD+ <=> 3,4-Dihydroxymandelaldehyde + NADH + H+ (R04880, EC 1.1.1.1). Catalysed by S-(hydroxymethyl)glutathione dehydrogenase / alcohol dehydrogenase: NK8_05640; alcohol dehydrogenase, propanol-preferring: NK8_35180, adhP (NK8_67350), NK8_71770, adhP (NK8_82540).

This pathway is Tyrosine metabolism - Caballeronia sp. NK8.
KEGG pathway cabk00350
Class: Metabolism > Amino acid metabolism

[Modules complete in this genome]
  Tyrosine degradation, tyrosine => homogentisate (M00044)
